One subsystem of AGORA2 Staphylococcus aureus subsp aureus USA300 FPR3757, a genome-scale metabolic model of Staphylococcus aureus subsp aureus USA300 FPR3757, version 2.01: 6 reactions and 6 genes.

1. L-arabinitol:NADP oxidoreductase, EC 1.1.1.21
   L-arabinitol + NADP+ <=> L-arabinose + H+ + NADPH  (cytosol)
   Genes: g.1556.peg.2022 or g.1556.peg.915
   MetaNetX MNXR757

2. L-arabinose isomerase, EC 5.3.1.4
   L-arabinose <=> L-Ribulose  (cytosol)
   Genes: g.1556.peg.1319
   MetaNetX MNXR5440

3. D ribose aldose ketose isomerase
   D-ribose <=> D-ribulose  (cytosol)
   Genes: g.1556.peg.341
   MetaNetX MNXR71594

4. L-ribulose-5-phosphate 3-epimerase, EC 5.1.3.22, 5.-.-.-
   L-Ribulose 5-phosphate <=> L-Xylulose 5-phosphate  (cytosol)
   Genes: 451515.3.1226_38.peg
   MetaNetX MNXR5347

5. UDPglucoseNAD+ oxidoreductase, EC 1.1.1.22
   H2O + 2 NAD+ + UDPglucose <=> 3 H+ + 2 NADH + UDP-D-glucuronate  (cytosol)
   MetaNetX MNXR70030

6. xylose isomerase, EC 5.3.1.5
   aldehydo-D-xylose <=> D-xylulose  (cytosol)
   Genes: g.1556.peg.2574
   MetaNetX MNXR93714

Genes: g.1556.peg.2022, g.1556.peg.915, g.1556.peg.1319, g.1556.peg.341, 451515.3.1226_38.peg, g.1556.peg.2574

Subsystem: Pentose and glucuronate interconversions